Cholesterol metabolism in Clostridium beijerinckii NCIMB 8052
Subsystem of AGORA 1.03 Clostridium beijerinckii NCIMB 8052, a genome-scale metabolic model of Clostridium beijerinckii NCIMB 8052. It holds 4 reactions and 5 genes.

1. Dimethylallyltranstransferase, EC 2.5.1.1
   Dimethylallyl diphosphate + Isopentenyl diphosphate → Geranyl diphosphate + Diphosphate  (cytosol)
   Genes: unknown gene and g.689.peg.711 and g.689.peg.711 and g.689.peg.711

2. Geranyltranstransferase, EC 2.5.1.10
   Geranyl diphosphate + Isopentenyl diphosphate → Farnesyl diphosphate + Diphosphate  (cytosol)
   Genes: (g.689.peg.711 and g.689.peg.711 and g.689.peg.711 and unknown gene) or g.689.peg.711

3. Farnesyltranstransferase, EC 2.5.1.29
   Farnesyl diphosphate + Isopentenyl diphosphate → 2-trans,6-trans,10-trans-geranylgeranyl diphosphate(3-) + Diphosphate  (cytosol)
   Genes: g.689.peg.711 or g.689.peg.2119 or g.689.peg.1749

4. Farnesyltranstransferase (Trans, Trans, Cis-Geranylgeranyl Diphosphate-Generating), EC 2.5.1.-
   Farnesyl diphosphate + Isopentenyl diphosphate → Diphosphate + trans,trans,cis-Geranylgeranyl diphosphate  (cytosol)
   Genes: g.689.peg.493 or g.689.peg.237